androstenedione degradation in an organism or community that the file does not name
Subsystem of MAG1 (Sahak212/metabolic_models), a genome-scale metabolic model of an organism or community that the file does not name. It holds 19 reactions and 1 gene.

1. Succinyl-CoA:acetyl-CoA C-acyltransferase (rxn00598_c0), EC 2.3.1.16
   CoA + 3-Oxoadipyl-CoA → Acetyl-CoA + Succinyl-CoA  (cytosol)
   Genes: gnl_Prokka_MAG1_2_891687_890530
   KEGG R00829; MetaNetX MNXR94967

2. acetyl-CoA:propanoyl-CoA 2-C-acetyltransferase (rxn00676_c0), EC 2.3.1.16
   Acetyl-CoA + Propionyl-CoA ⇌ CoA + 2-Methylacetoacetyl-CoA  (cytosol)
   Genes: gnl_Prokka_MAG1_2_891687_890530
   KEGG R00927; MetaNetX MNXR95195

3. butanoyl-CoA:acetyl-CoA C-butanoyltransferase (rxn00874_c0), EC 2.3.1.16
   Acetyl-CoA + Butyryl-CoA ⇌ CoA + 3-Oxohexanoyl-CoA  (cytosol)
   Genes: gnl_Prokka_MAG1_2_891687_890530
   KEGG R01177; MetaNetX MNXR95196

4. Octanoyl-CoA:acetyl-CoA C-acyltransferase (rxn02680_c0), EC 2.3.1.16
   Acetyl-CoA + Octanoyl-CoA ⇌ CoA + 3-Oxodecanoyl-CoA  (cytosol)
   Genes: gnl_Prokka_MAG1_2_891687_890530
   KEGG R03778; MetaNetX MNXR95198

5. myristoyl-CoA:acetylCoA C-myristoyltransferase (rxn02804_c0), EC 2.3.1.16
   Acetyl-CoA + Myristoyl-CoA ⇌ CoA + 3-Oxopalmitoyl-CoA  (cytosol)
   Genes: gnl_Prokka_MAG1_2_891687_890530
   KEGG R03991; MetaNetX MNXR95203

6. Decanoyl-CoA:acetyl-CoA C-acyltransferase (rxn03243_c0), EC 2.3.1.16
   Acetyl-CoA + Decanoyl-CoA ⇌ CoA + 3-Oxododecanoyl-CoA  (cytosol)
   Genes: gnl_Prokka_MAG1_2_891687_890530
   KEGG R04742; MetaNetX MNXR95200

7. Hexanoyl-CoA:acetyl-CoA C-acyltransferase (rxn03248_c0), EC 2.3.1.16
   Acetyl-CoA + Hexanoyl-CoA ⇌ CoA + 3-Oxooctanoyl-CoA  (cytosol)
   Genes: gnl_Prokka_MAG1_2_891687_890530
   KEGG R04747; MetaNetX MNXR109092

8. rxn03796 (rxn03796_c0), EC 2.3.1.16
   CoA + Benzoyl acetyl-CoA ⇌ H+ + Acetyl-CoA + Benzoyl-CoA  (cytosol)
   Genes: gnl_Prokka_MAG1_2_891687_890530
   KEGG R05506; MetaNetX MNXR109642

9. Acyl-CoA:acetyl-CoA C-acyltransferase (rxn05831_c0), EC 2.3.1.16
   Acetyl-CoA + Acyl-CoA ⇌ CoA + 3-Oxoacyl-CoA  (cytosol)
   Genes: gnl_Prokka_MAG1_2_891687_890530
   KEGG R00391; MetaNetX MNXR100928

10. Lauroyl-CoA:acetyl-CoA C-acyltransferase (rxn06510_c0), EC 2.3.1.16
   Acetyl-CoA + Lauroyl-CoA ⇌ CoA + 3-Oxotetradecanoyl-CoA  (cytosol)
   Genes: gnl_Prokka_MAG1_2_891687_890530
   KEGG R03858; MetaNetX MNXR95201

11. rxn07681 (rxn07681_c0), EC 2.3.1.16
   Acetyl-CoA + OPC6-CoA ⇌ CoA + 3-Oxo-OPC8-CoA  (cytosol)
   Genes: gnl_Prokka_MAG1_2_891687_890530
   KEGG R07891; MetaNetX MNXR111474

12. rxn07685 (rxn07685_c0), EC 2.3.1.16
   Acetyl-CoA + OPC4-CoA ⇌ CoA + 3-Oxo-OPC6-CoA  (cytosol)
   Genes: gnl_Prokka_MAG1_2_891687_890530
   KEGG R07895; MetaNetX MNXR111478

13. rxn07689 (rxn07689_c0), EC 2.3.1.16
   Acetyl-CoA + (+)-7-Isojasmonic acid CoA ⇌ CoA + 3-Oxo-OPC4-CoA  (cytosol)
   Genes: gnl_Prokka_MAG1_2_891687_890530
   KEGG R07899; MetaNetX MNXR111482

14. rxn07727 (rxn07727_c0), EC 2.3.1.16
   Acetyl-CoA + (4Z,7Z,10Z,13Z,16Z,19Z)-Docosahexaenoyl-CoA ⇌ CoA + (6Z,9Z,12Z,15Z,18Z,21Z)-3-Oxotetracosahexa-6,9,12,15,18,21-enoyl-CoA  (cytosol)
   Genes: gnl_Prokka_MAG1_2_891687_890530
   KEGG R07937; MetaNetX MNXR111520

15. rxn07743 (rxn07743_c0), EC 2.3.1.16
   Acetyl-CoA + (4Z,7Z,10Z,13Z,16Z)-Docosapentaenoyl-CoA ⇌ CoA + (6Z,9Z,12Z,15Z,18Z)-3-Oxotetracosapenta-6,9,12,15,18-enoyl-CoA  (cytosol)
   Genes: gnl_Prokka_MAG1_2_891687_890530
   KEGG R07953; MetaNetX MNXR111536

16. 7-methyl-3-oxo-6-octenoyl-CoA:acetyl-CoA C-acyltransferase (rxn07880_c0), EC 2.3.1.16
   CoA + 7-Methyl-3-oxo-6-octenoyl-CoA ⇌ Acetyl-CoA + 5-Methylhex-4-enoyl-CoA  (cytosol)
   Genes: gnl_Prokka_MAG1_2_891687_890530
   KEGG R08091; MetaNetX MNXR111670

17. 3-methylcrotonyl-CoA:acetyl-CoA C-acyltransferase (rxn07884_c0), EC 2.3.1.16
   CoA + 5-Methyl-3-oxo-4-hexenoyl-CoA ⇌ H+ + Acetyl-CoA + Dimethylacryloyl-CoA  (cytosol)
   Genes: gnl_Prokka_MAG1_2_891687_890530
   KEGG R08095; MetaNetX MNXR111674

18. acetyl-CoA C-acyltransferase, putative / 3-ketoacyl-CoA thiolase, putative (rxn03288_c0), EC 2.3.1.16
   CoA + 3alpha,7alpha-Dihydroxy-5beta-24-oxocholestanoyl-CoA → Propionyl-CoA + Chenodeoxyglycocholoyl-CoA  (cytosol)
   Genes: gnl_Prokka_MAG1_2_891687_890530

19. 3-ketoacyl-CoA thiolase (rxn08767_c0), EC 2.3.1.16
   CoA + 3-Oxostearoyl-CoA → H+ + Acetyl-CoA + Palmitoyl-CoA  (cytosol)
   Genes: gnl_Prokka_MAG1_2_891687_890530